Anaplerotic Reactions in an organism or community that the file does not name
Subsystem of ModelinRefCondition_fprica (SystemsBioinformatics/cbmpy), a genome-scale metabolic model of an organism or community that the file does not name. It holds 3 reactions.
The model file names no subsystems; reactions are grouped by the subsystem or pathway that their identifiers have in BiGG, VMH, KEGG or MetaCyc, so a group may be only a fragment of its pathway.

- CO2 + H2O + Phosphoenolpyruvate -> H+ + Phosphate + Oxaloacetate in the cytosol. phosphoenolpyruvate carboxylase (EC 4.1.1.31), no gene assigned.
- H2O + Diphosphate -> H+ + 2 Phosphate in the cytosol. inorganic diphosphatase (EC 3.6.1.1), no gene assigned.
- NADP+ + L-Malate -> CO2 + NADPH + Pyruvate in the cytosol. malic enzyme (NAD) (EC 1.1.1.38, 1.1.1.39), no gene assigned.